allOutput (diCenzo-GC/S_meliloti_pSymA_swapping): D-Alanine metabolism
Organism: an organism or community that the file does not name
3 reactions and 6 genes.
The model file names no subsystems; reactions are grouped by the subsystem or pathway that their identifiers have in BiGG, VMH, KEGG or MetaCyc, so a group may be only a fragment of its pathway.

1. L-Alanine racemase, EC 5.1.1.1
   L-Alanine <-> D-Alanine  (cytosol)
   Genes: Annotated_BL225C.CDS.7893

2. D-Alanine:2-oxoglutarate aminotransferase, EC 2.6.1.21
   2-Oxoglutarate + D-Alanine <-> Pyruvate + D-Glutamate  (cytosol)
   Genes: (Annotated_BL225C.CDS.10981 or Annotated_BL225C.CDS.8234) or (Annotated_BL225C.CDS.8233)

3. D-AlanineD-Alanine ligase (ADP-forming), EC 6.3.2.4
   ATP + 2 D-Alanine -> H+ + Phosphate + ADP + Ala-Ala  (cytosol)
   Genes: Annotated_BL225C.CDS.9125 or (Annotated_BL225C.CDS.11197)